# Cardiolipin Biosynthesis CL(i-12:0/a-17:0/a-25:0/i-12:0)[rac] (SMP0546690)

Organism: Bos taurus
Category: Metabolite Pathway / Metabolic
Propagated by homology from SMP0367212

## Summary
Cardiolipin (CL) is an important component of the inner mitochondrial membrane where it constitutes about 20% of the total lipid composition. It is essential for the optimal function of numerous enzymes that are involved in mitochondrial energy metabolism (Wikipedia). Cardiolipin biosynthesis occurs mainly in the mitochondria, but there also exists an alternative synthesis route for CDP-diacylglycerol that takes place in the endoplasmic reticulum. This second route may supplement this pathway. All membrane-localized enzymes are coloured dark green in the image. First, dihydroxyacetone phosphate (or glycerone phosphate) from glycolysis is used by the cytosolic enzyme glycerol-3-phosphate dehydrogenase [NAD(+)] to synthesize sn-glycerol 3-phosphate. Second, the mitochondrial outer membrane enzyme glycerol-3-phosphate acyltransferase esterifies an acyl-group to the sn-1 position of sn-glycerol 3-phosphate to form 1-acyl-sn-glycerol 3-phosphate (lysophosphatidic acid or LPA). Third, the enzyme 1-acyl-sn-glycerol-3-phosphate acyltransferase converts LPA into phosphatidic acid (PA or 1,2-diacyl-sn-glycerol 3-phosphate) by esterifying an acyl-group to the sn-2 position of the glycerol backbone. PA is then transferred to the inner mitochondrial membrane to continue cardiolipin synthesis. Fourth, magnesium-dependent phosphatidate cytidylyltransferase catalyzes the conversion of PA into CDP-diacylglycerol. Fifth, CDP-diacylglycerol--glycerol-3-phosphate 3-phosphatidyltransferase synthesizes phosphatidylglycerophosphate (PGP). Sixth, phosphatidylglycerophosphatase and protein-tyrosine phosphatase dephosphorylates PGP to form phosphatidylglycerol (PG). Last, cardiolipin synthase catalyzes the synthesis of cardiolipin by transferring a phosphatidyl group from a second CDP-diacylglycerol to PG. It requires a divalent metal cation cofactor.

## Proteins
Glycerol-3-phosphate dehydrogenase [NAD(+)], cytoplasmic (GPD1, Q5EA88); Glycerol-3-phosphate dehydrogenase [NAD(+)], cytoplasmic (GPD1, Q2HJE6); Phosphatidate cytidylyltransferase 2 (CDS2, A0JNC1); CDP-diacylglycerol--glycerol-3-phosphate 3-phosphatidyltransferase, mitochondrial (PGS1, Q2KJ28); Glycerol-3-phosphate acyltransferase; 1-Acyl-sn-glycerol-3-phosphate acyltransferase epsilon; Phosphatidylglycerophosphatase and protein-tyrosine phosphatase 1; Cardiolipin synthase

## Genes in the diagram
GPAM, AGPAT4, PTPMT1, CRLS1

## Metabolites
Anteisoheptadecanoyl-CoA; CDP-DG(a-25:0/i-12:0); CDP-DG(i-12:0/a-17:0); Coenzyme A; Cytidine monophosphate; Cytidine triphosphate; Dihydroxyacetone phosphate; Glycerol 3-phosphate; Hydrogen Ion; Isododecanoyl-CoA; LysoPA(i-12:0/0:0); NAD; NADH; PA(i-12:0/a-17:0); PG(16:0/16:0); PGP(i-12:0/a-17:0); Phosphate; Pyrophosphate; Water

## Reactions among these elements
1. Dihydroxyacetone phosphate + NADH => Glycerol 3-phosphate + NAD; catalyst: Glycerol-3-phosphate dehydrogenase [NAD(+)], cytoplasmic (GPD1)
2. Isododecanoyl-CoA + Glycerol 3-phosphate => Coenzyme A + LysoPA(i-12:0/0:0); catalyst: Glycerol-3-phosphate acyltransferase
3. LysoPA(i-12:0/0:0) + Anteisoheptadecanoyl-CoA => PA(i-12:0/a-17:0) + Coenzyme A; catalyst: 1-Acyl-sn-glycerol-3-phosphate acyltransferase epsilon
4. Cytidine triphosphate + PA(i-12:0/a-17:0) => Pyrophosphate + CDP-DG(i-12:0/a-17:0); catalyst: Phosphatidate cytidylyltransferase 2
5. CDP-DG(i-12:0/a-17:0) + Glycerol 3-phosphate => PGP(i-12:0/a-17:0) + Cytidine monophosphate; catalyst: CDP-diacylglycerol--glycerol-3-phosphate 3-phosphatidyltransferase, mitochondrial

## References
PMID 16305752, PMID 16276094, PMID 19393038